Terpenoid backbone biosynthesis in Lacticaseibacillus rhamnosus
Subsystem of Lactobacillus rhamnosus strain Lrh31 (Tjmoutinho/Lactobacillus), a genome-scale metabolic model of Lacticaseibacillus rhamnosus. It holds 9 reactions and 10 genes.
The model file names no subsystems; reactions are grouped by the subsystem or pathway that their identifiers have in BiGG, VMH, KEGG or MetaCyc, so a group may be only a fragment of its pathway.

1. ATP:(R)-mevalonate 5-phosphotransferase (rxn01607_c), EC 2.7.1.36
   ATP + Mevalonic acid <=> ADP + H+ + 5-phosphomevalonate  (cytosol)
   Genes: 47715_._140_._peg_._1374

2. ATP:(R)-5-phosphomevalonate phosphotransferase (rxn02322_c), EC 2.7.4.2
   ATP + H+ + 5-phosphomevalonate <=> ADP + 5-diphosphomevalonate  (cytosol)
   Genes: 47715_._140_._peg_._991

3. ATP:(R)-5-diphosphomevalonate carboxy-lyase (adding ATP; isopentenyl-diphosphate-forming) (rxn00829_c), EC 4.1.1.33
   ATP + 5-diphosphomevalonate => ADP + Phosphate + CO2 + Isopentenyldiphosphate  (cytosol)
   Genes: 47715_._140_._peg_._1373

4. trans,trans-Farnesyl-diphosphate:isopentenyl-diphosphate farnesyltranstransferase (rxn01486_c), EC 2.5.1.29
   Isopentenyldiphosphate + Farnesyldiphosphate => PPi + H+ + Geranylgeranyl diphosphate  (cytosol)
   Genes: (47715_._140_._peg_._2438 or 47715_._140_._peg_._711) or 47715_._140_._peg_._2439

5. Isopentenyl-diphosphate delta3-delta2-isomerase (rxn00830_c), EC 5.3.3.2
   Isopentenyldiphosphate <=> DMAPP  (cytosol)
   Genes: 47715_._140_._peg_._1372

6. Dimethylallyl-diphosphate:isopentenyl-diphosphate (rxn01213_c), EC 2.5.1.1
   Isopentenyldiphosphate + DMAPP => PPi + H+ + Geranyldiphosphate  (cytosol)
   Genes: 47715_._140_._peg_._166

7. Geranyl-diphosphate:isopentenyl-diphosphate geranyltrans-transferase (rxn01466_c), EC 2.5.1.10
   Isopentenyldiphosphate + Geranyldiphosphate => PPi + H+ + Farnesyldiphosphate  (cytosol)
   Genes: 47715_._140_._peg_._166 or 47715_._140_._peg_._166

8. Undecaprenyl diphosphate synthase (rxn09345_c), EC 2.5.1.31
   8 Isopentenyldiphosphate + Farnesyldiphosphate <=> 8 PPi + 8 H+ + Bactoprenyl diphosphate  (cytosol)
   Genes: 47715_._140_._peg_._221

9. (R)-Mevalonate:NAD+ oxidoreductase (CoA-acetylating) (rxn01500_c), EC 1.1.1.88
   2 NAD + CoA + Mevalonic acid <=> 2 NADH + 2 H+ + HMG-CoA  (cytosol)
   Genes: 47715_._140_._peg_._9